One subsystem of 1311.983 (emmamglass/PATHGENN), a genome-scale metabolic model of Streptococcus agalactiae: 9 reactions and 16 genes.
The model file names no subsystems; reactions are grouped by the subsystem or pathway that their identifiers have in BiGG, VMH, KEGG or MetaCyc, so a group may be only a fragment of its pathway.
Identifiers like ccb:Clocel_2069 are KEGG genes, often of other species, which seem to stand in for this genome's matching genes.

reaction | equation | compartment | EC | gene rule | PMID
Glyoxalase Ii | (R)-S-Lactoylglutathione + H2O <=> GSH + D-Lactate + H+ | cytosol | 3.1.2.6 | ccb:Clocel_2069 or erm:EYR00_07515 or vpn:A21D_03240 or phx:KGNDJEFE_00345 or sag:SAG0522 | -
(R)-S-Lactoylglutathione methylglyoxal-lyase (isomerizing) | (R)-S-Lactoylglutathione <=> 2-Oxopropanal + GSH | cytosol | 4.4.1.5 | ara:Arad_4048 or sag:SAG1478 or sag:SAG1541 | -
D-Lactate Dehydrogenase | NAD + D-Lactate <=> NADH + Pyruvate + H+ | cytosol | 1.1.1.28 | san:gbs0668 | -
'malic' enzyme | L-Malate + NAD <=> NADH + CO2 + Pyruvate | cytosol | 1.1.1.38, 1.1.1.39 | sak:SAK_1878 | -
Ppdk | ATP + Phosphate + Pyruvate => PPi + AMP + Phosphoenolpyruvate + 2 H+ | cytosol | 2.7.9.1 | sak:SAK_1682 | -
NTP:pyruvate O2-phosphotransferase | NTP + Pyruvate <=> NDP + Phosphoenolpyruvate + H+ | cytosol | 2.7.1.40 | sag:SAG0941 | -
Phosphoenolpyruvate Carboxylase | H2O + CO2 + Phosphoenolpyruvate <=> Phosphate + Oxaloacetate + H+ | cytosol | 4.1.1.31 | sag:SAG0759 | -
Pyruvate Formate Lyase | CoA + Pyruvate <=> Acetyl-CoA + Formate | cytosol | 2.3.1.54 | sag:SAG1727 or sag:SAG0331 | -
Acylphosphatase | Acetylphosphate + H2O => Acetate + Phosphate + H+ | cytosol | 3.6.1.7 | sagm:BSA_16690 | -

Genes: ccb:Clocel_2069, erm:EYR00_07515, vpn:A21D_03240, phx:KGNDJEFE_00345, sag:SAG0522, ara:Arad_4048, sag:SAG1478, sag:SAG1541, sak:SAK_1878, sagm:BSA_16690, sak:SAK_1682, sag:SAG1727, sag:SAG0331, sag:SAG0941, san:gbs0668, sag:SAG0759

Subsystem: Pyruvate metabolism